EMBL GEMs Enterobacter lignolyticus SCF1: Pyruvate metabolism
Organism: Enterobacter lignolyticus SCF1
13 reactions and 26 genes.
The model file names no subsystems; reactions are grouped by the subsystem or pathway that their identifiers have in BiGG, VMH, KEGG or MetaCyc, so a group may be only a fragment of its pathway.

- Acetate + ATP <=> Acetyl phosphate + ADP in the cytosol. Acetate kinase (EC 2.7.2.15), encoded by WP_013364613.1 or WP_013365439.1 or WP_013365938.1.
- Acetyl-CoA + Phosphate <=> Acetyl phosphate + Coenzyme A in the cytosol. Phosphotransacetylase (EC 2.3.1.8), encoded by WP_013365322.1 or WP_013365438.1.
- Acetate + ATP + Coenzyme A => Acetyl-CoA + AMP + Diphosphate in the cytosol. Acetyl-CoA synthetase (EC 6.2.1.1), encoded by WP_013368039.1.
- Acetaldehyde + Coenzyme A + Nicotinamide adenine dinucleotide <=> Acetyl-CoA + H+ + Nicotinamide adenine dinucleotide - reduced in the cytosol. Acetaldehyde dehydrogenase (acetylating) (EC 1.2.1.10), encoded by WP_013366065.1.
- Acetyl-CoA + 2 H+ + 2 Nicotinamide adenine dinucleotide - reduced => Coenzyme A + Ethanol + 2 Nicotinamide adenine dinucleotide in the cytosol. Acetaldehyde dehydrogenase, encoded by WP_013366065.1.
- Ethanol + Nicotinamide adenine dinucleotide <=> Acetaldehyde + H+ + Nicotinamide adenine dinucleotide - reduced in the cytosol. Alcohol dehydrogenase (ethanol) (EC 1.1.1.71), encoded by WP_013366065.1 or WP_013366234.1.
- Acetol + H+ + Nicotinamide adenine dinucleotide phosphate - reduced => (S)-Propane-1,2-diol + Nicotinamide adenine dinucleotide phosphate in the cytosol. Aldose reductase (acetol), encoded by WP_013365745.1.
- Flavin adenine dinucleotide oxidized + L-Malate => Flavin adenine dinucleotide reduced + Oxaloacetate in the cytosol. (S)-Malate:(acceptor) oxidoreductase (EC 1.1.5.4), encoded by WP_013365513.1.
- H+ + Oxaloacetate => CO2 + Pyruvate in the cytosol. Oxaloacetate decarboxylase (EC 4.1.1.3), encoded by WP_013365937.1.
- D-Lactate + Nicotinamide adenine dinucleotide <=> H+ + Nicotinamide adenine dinucleotide - reduced + Pyruvate in the cytosol. D-lactate dehydrogenase (EC 1.1.1.28), encoded by WP_013365574.1 or WP_013366418.1.
- Coenzyme A + Pyruvate => Acetyl-CoA + Formate in the cytosol. Pyruvate formate lyase (EC 2.3.1.54), encoded by WP_013364614.1 or (WP_013364614.1 and WP_013366862.1) or (WP_013365184.1 and WP_013366862.1) or (WP_013366861.1 and WP_013366862.1) or (WP_013366969.1 and WP_013367993.1) or (WP_013367992.1 and WP_013368239.1) or (WP_013368231.1 and WP_013368232.1) or (WP_013364614.1 and WP_013365184.1 and WP_013366862.1) or (WP_013365184.1 and WP_013366861.1 and WP_013366862.1).
- Coenzyme A + H+ + Pyruvate + Flavodoxin (oxidized) - obsolete => Acetyl-CoA + CO2 + Flavodoxin (reduced) - obsolete in the cytosol. Pyruvate flavodoxin oxidoreductase (EC 1.2.7.-, 1.2.7.1), encoded by (WP_013364884.1 and WP_013366423.1) or (WP_013366423.1 and WP_071841459.1).
- Coenzyme A + 2 Flavodoxin semi oxidized + Pyruvate => Acetyl-CoA + CO2 + 2 Flavodoxin reduced + H+ in the cytosol. Pyruvate synthase, encoded by (WP_013364884.1 and WP_013366423.1) or (WP_013366423.1 and WP_071841459.1).

Genes: WP_013366065.1, WP_013364613.1, WP_013365439.1, WP_013365938.1, WP_013368039.1, WP_013366234.1, WP_013365745.1, WP_013365513.1, WP_013365574.1, WP_013366418.1, WP_013365937.1, WP_013364614.1, WP_013366862.1, WP_013365184.1, WP_013366861.1, WP_013366969.1, WP_013367993.1, WP_013367992.1, WP_013368239.1, WP_013368231.1, WP_013368232.1, WP_013364884.1, WP_013366423.1, WP_071841459.1, WP_013365322.1, WP_013365438.1